AGORA 1.03 Acidaminococcus intestini RyC-MR95: Cell wall biosynthesis
Organism: Acidaminococcus intestini RyC-MR95
29 reactions and 18 genes.

1. N-acetylmuramoyl-L-alanine amidase, EC 3.5.1.28
   N-Acetyl-D-muramoyl-L-alanine + Water → N-Acetyl-D-muramoate + L-alanine  (cytosol)
   Genes: 568816.8.peg.1193

2. UDP-N-acetylmuramoyl-L-alanine synthetase, EC 6.3.2.8
   L-alanine + ATP + UDP-N-acetylmuramate → ADP + proton + hydrogenphosphate + UDP-N-acetylmuramoyl-L-alanine  (cytosol)
   Genes: 568816.8.peg.1509

3. UDP-N-acetylmuramoyl-L-alanyl-D-glutamate synthetase, EC 6.3.2.9
   ATP + D-Glutamate + UDP-N-acetylmuramoyl-L-alanine → ADP + proton + hydrogenphosphate + UDP-N-acetylmuramoyl-L-alanyl-D-glutamate  (cytosol)
   Genes: 568816.8.peg.1511

4. UDP-N-acetylmuramoyl-L-alanyl-D-glutamyl-meso-2,6-diaminopimelate synthetase, EC 6.3.2.13
   meso-2,6-Diaminoheptanedioate + ATP + UDP-N-acetylmuramoyl-L-alanyl-D-glutamate → ADP + proton + hydrogenphosphate + UDP-N-acetylmuramoyl-L-alanyl-D-gamma-glutamyl-meso-2,6-diaminopimelate  (cytosol)
   Genes: 568816.8.peg.1514

5. UDP-N-acetylmuramoyl-L-alanyl-D-glutamyl-meso-2,6-diaminopimeloyl-D-alanyl-D-alanine synthetase, EC 6.3.2.10
   D-Alanyl-D-alanine + ATP + UDP-N-acetylmuramoyl-L-alanyl-D-gamma-glutamyl-meso-2,6-diaminopimelate → ADP + proton + hydrogenphosphate + UDP-N-acetylmuramoyl-L-alanyl-D-glutamyl-meso-2,6-diaminopimeloyl-D-alanyl-D-alanine  (cytosol)
   Genes: 568816.8.peg.1513

6. phospho-N-acetylmuramoyl-pentapeptide-transferase (meso-2,6-diaminopimelate), EC 2.7.8.13
   Undecaprenyl phosphate + UDP-N-acetylmuramoyl-L-alanyl-D-glutamyl-meso-2,6-diaminopimeloyl-D-alanyl-D-alanine → Undecaprenyl-diphospho-N-acetylmuramoyl-L-alanyl-D-glutamyl-meso-2,6-diaminopimeloyl-D-alanyl-D-alanine + UMP  (cytosol)
   Genes: 568816.8.peg.1512

7. UDP-N-acetylglucosamine-N-acetylmuramyl-(pentapeptide)pyrophosphoryl-undecaprenol N-acetylglucosamine transferase, EC 2.4.1.227
   UDP-N-acetyl-alpha-D-glucosamine(2-) + Undecaprenyl-diphospho-N-acetylmuramoyl-L-alanyl-D-glutamyl-meso-2,6-diaminopimeloyl-D-alanyl-D-alanine → proton + Undecaprenyl-diphospho-N-acetylmuramoyl-(N-acetylglucosamine)-L-ala-D-glu-meso-2,6-diaminopimeloyl-D-ala-D-ala + UDP  (cytosol)
   Genes: 568816.8.peg.1510

8. Peptidoglycan subunit synthesis
   Peptidoglycan polymer (n-1 subunits) + proton + Undecaprenyl-diphospho-N-acetylmuramoyl-(N-acetylglucosamine)-L-ala-D-glu-meso-2,6-diaminopimeloyl-D-ala-D-ala → Peptidoglycan polymer (n subunits) + carbon dioxide + Undecaprenyl diphosphate  (cytosol)
   Genes: 568816.8.peg.894 or 568816.8.peg.2049

9. undecaprenyl-diphosphatase
   Water + Undecaprenyl diphosphate → proton + hydrogenphosphate + Undecaprenyl phosphate  (cytosol)
   Genes: 568816.8.peg.2188

10. UDP-N-acetylglucosamine:undecaprenylphosphate N-acetylglucosamine -1-phosphate transferase
   UDP-N-acetyl-alpha-D-glucosamine(2-) + Undecaprenyl phosphate → UMP + Undecaprenyl diphospho N-acetyl-glucosamine  (cytosol)
   Genes: 568816.8.peg.1779

11. phospho-N-acetylmuramoyl-pentapeptide-transferase (gamma-glutamate), EC 2.7.8.13
   UDP-N-acetylmuramoyl-L-alanyl-gamma-D-glutamyl-L-lysyl-D-alanyl-D-alanine + Undecaprenyl phosphate → Undecaprenyl-diphospho-N-acetylmuramoyl-L-alanyl-gamma-D-glutamyl-L-lysyl-D-alanyl-D-alanine + UMP  (cytosol)
   Genes: 568816.8.peg.1512

12. UDP-N-acetylglucosamine-N-acetylmuramyl-(pentapeptide)pyrophosphoryl-undecaprenol N-acetylglucosamine transferase, EC 2.4.1.227
   Undecaprenyl-diphospho-N-acetylmuramoyl-L-alanyl-gamma-D-glutamyl-L-lysyl-D-alanyl-D-alanine + UDP-N-acetyl-alpha-D-glucosamine(2-) → proton + Undecaprenyl-diphospho-N-acetylmuramoyl-(N-acetylglucosamine)-L-alanyl-gamma-D-glutamyl-L-lysyl-D-alanyl-D-alanine + UDP  (cytosol)
   Genes: 568816.8.peg.1510

13. glucosamine-1-phosphate N-acetyltransferase, EC 2.3.1.157, 2.3.1.4
   Acetyl-CoA + D-Glucosamine 1-phosphate → N-Acetyl-D-glucosamine 1-phosphate + Coenzyme A + proton  (cytosol)
   Genes: 568816.8.peg.530

14. Hexadecanoyl(palmitoyl)-glycerol-3-phosphate O-acyltransferase
   Glycerol 3-phosphate + fa6coa,Iso-C16:0 CoA Isohexadecanoyl-CoA ⇌ 1-hexadecanoyl-sn-glycerol 3-phosphate + Coenzyme A  (cytosol)
   Genes: 568816.8.peg.1144 and 568816.8.peg.1606

15. phosphoglucosamine mutase, EC 5.4.2.10
   D-Glucosamine 1-phosphate ⇌ D-Glucosamine 6-phosphate  (cytosol)
   Genes: 568816.8.peg.881

16. Stearoyl-glycerol-3-phosphate O-acyltransferase
   Glycerol 3-phosphate + Stearoyl-CoA (n-C18:0CoA) → 1-octadecanoyl-sn-glycerol 3-phosphate + Coenzyme A  (cytosol)
   Genes: 568816.8.peg.1144 and 568816.8.peg.1606

17. Tetradecanoyl-CoA(myristoyl)-glycerol-3-phosphate O-acyltransferase
   Glycerol 3-phosphate + Tetradecanoyl-CoA (n-C14:0CoA) ⇌ 1-tetradecanoyl-sn-glycerol 3-phosphate + Coenzyme A  (cytosol)
   Genes: 568816.8.peg.1144 and 568816.8.peg.1606

18. DTDP-4-Dehydrorhamnose 3, 5-Epimerase, EC 5.1.3.13
   dTDP-4-dehydro-6-deoxy-alpha-D-glucose(2-) → dTDP-4-dehydro-6-deoxy-L-mannose(2-)  (cytosol)
   Genes: 568816.8.peg.989

19. myristoyl-lipoteichoic acid synthesis (n=24), linked, N-acetylglucosamine substituted
   Myristoyllipoteichoic acid (n=24), linked, unsubstituted + 24 UDP-N-acetyl-alpha-D-glucosamine(2-) ⇌ 24 proton + Myristoyllipoteichoic acid (n=24), linked, N-acetyl-D-glucosamine + 24 UDP  (cytosol)
   Genes: 568816.8.peg.1779

20. palmitoyl-lipoteichoic acid synthesis (n=24), linked, N-acetylglucosamine substituted
   Palmitoyllipoteichoic acid (n=24), linked, unsubstituted + 24 UDP-N-acetyl-alpha-D-glucosamine(2-) ⇌ 24 proton + Palmitoyllipoteichoic acid (n=24), linked, N-acetyl-D-glucosamine + 24 UDP  (cytosol)
   Genes: 568816.8.peg.1779

21. stearoyl-lipoteichoic acid synthesis (n=24), linked, N-acetylglucosamine substituted
   Stearoyllipoteichoic acid (n=24), linked, unsubstituted + 24 UDP-N-acetyl-alpha-D-glucosamine(2-) ⇌ 24 proton + Stearoyllipoteichoic acid (n=24), linked, N-acetyl-D-glucosamine + 24 UDP  (cytosol)
   Genes: 568816.8.peg.1779

22. anteisopentadecanoyl-lipoteichoic acid synthesis (n=24), linked, N-acetylglucosamine substituted
   Anteisopentadecanoyllipoteichoic acid (n=24), linked, unsubstituted + 24 UDP-N-acetyl-alpha-D-glucosamine(2-) ⇌ Anteisopentadecanoyllipoteichoic acid (n=24), linked, N-acetyl-D-glucosamine + 24 proton + 24 UDP  (cytosol)
   Genes: 568816.8.peg.1779

23. anteisoheptadecanoyl-lipoteichoic acid synthesis (n=24), linked, N-acetylglucosamine substituted
   Anteisoheptadecanoyllipoteichoic acid (n=24), linked, unsubstituted + 24 UDP-N-acetyl-alpha-D-glucosamine(2-) ⇌ Anteisoheptadecanoyllipoteichoic acid (n=24), linked, N-acetyl-D-glucosamine + 24 proton + 24 UDP  (cytosol)
   Genes: 568816.8.peg.1779

24. isotetradecanoyl-lipoteichoic acid synthesis (n=24), linked, N-acetylglucosamine substituted
   Isotetradecanoyllipoteichoic acid (n=24), linked, unsubstituted + 24 UDP-N-acetyl-alpha-D-glucosamine(2-) ⇌ 24 proton + Isotetradecanoyllipoteichoic acid (n=24), linked, N-acetyl-D-glucosamine + 24 UDP  (cytosol)
   Genes: 568816.8.peg.1779

25. isopentadecanoyl-lipoteichoic acid synthesis (n=24), linked, N-acetylglucosamine substituted
   Isopentadecanoyllipoteichoic acid (n=24), linked, unsubstituted + 24 UDP-N-acetyl-alpha-D-glucosamine(2-) ⇌ 24 proton + Isopentadecanoyllipoteichoic acid (n=24), linked, N-acetyl-D-glucosamine + 24 UDP  (cytosol)
   Genes: 568816.8.peg.1779

26. isohexadecanoyl-lipoteichoic acid synthesis (n=24), linked, N-acetylglucosamine substituted
   Isohexadecanoyllipoteichoic acid (n=24), linked, unsubstituted + 24 UDP-N-acetyl-alpha-D-glucosamine(2-) ⇌ 24 proton + Isohexadecanoyllipoteichoic acid (n=24), linked, N-acetyl-D-glucosamine + 24 UDP  (cytosol)
   Genes: 568816.8.peg.1779

27. isoheptadecanoyl-lipoteichoic acid synthesis (n=24), linked, N-acetylglucosamine substituted
   Isoheptadecanoyllipoteichoic acid (n=24), linked, unsubstituted + 24 UDP-N-acetyl-alpha-D-glucosamine(2-) ⇌ 24 proton + Isoheptadecanoyllipoteichoic acid (n=24), linked, N-acetyl-D-glucosamine + 24 UDP  (cytosol)
   Genes: 568816.8.peg.1779

28. UDP-N-acetylenolpyruvoylglucosamine reductase, EC 1.3.1.98
   proton + Nicotinamide adenine dinucleotide phosphate - reduced + UDP-N-acetyl-3-O-(1-carboxyvinyl)-D-glucosamine → Nicotinamide adenine dinucleotide phosphate + UDP-N-acetylmuramate  (cytosol)
   Genes: 568816.8.peg.1461 or 568816.8.peg.1269

29. Undecaprenyl diphosphate synthase, EC 2.5.1, 2.5.1.31, 2.5.1.
   Farnesyl diphosphate + 8 Isopentenyl diphosphate → 8 Diphosphate + Undecaprenyl diphosphate  (cytosol)

Genes: 568816.8.peg.1779, 568816.8.peg.1193, 568816.8.peg.530, 568816.8.peg.1144, 568816.8.peg.1606, 568816.8.peg.1512, 568816.8.peg.894, 568816.8.peg.2049, 568816.8.peg.881, 568816.8.peg.989, 568816.8.peg.1514, 568816.8.peg.1510, 568816.8.peg.1511, 568816.8.peg.1509, 568816.8.peg.1461, 568816.8.peg.1269, 568816.8.peg.2188, 568816.8.peg.1513